One subsystem of AGORA2 Klebsiella pneumoniae UHKPC01, a genome-scale metabolic model of Klebsiella pneumoniae UHKPC01, version 2.01: 7 reactions and 11 genes.
Reactions are grouped by the subsystem they have in other AGORA2 strains.

- Acetyl-CoA + cortisol <=> CoA + Hydrocortisone acetate in the cytoplasm. Acetyl-CoA:cortisol O-acetyltransferase, encoded by WP_002922426.1.
- 5alpha-Cholestan-3-one + NADP+ <=> 4-Cholesten-3-one + H+ + NADPH in the cytoplasm. 5alpha-cholestan-3-one:NADP+ delta7-oxidoreductase, encoded by WP_004151234.1.
- 25(S)-trihydroxycoprostanoyl-CoA + NAD+ <=> 3a,7a-Dihydroxy-5b-24-oxocholestanoyl-CoA + H+ + NADH in the cytoplasm. 3alpha,7alpha,24-trihydroxy-5beta-cholestanoyl-CoA oxidoreductase (NAD), encoded by HK56_RS09990 or WP_071526697.1 or HK56_RS19680 or HK56_RS20210.
- H2O + cholesterol ester <=> R total 2 position + cholesterol + H+ in the cytoplasm. cholesterol ester acylhydrolase, encoded by WP_002914112.1.
- 11-deoxycorticosterone <=> 20-Hydroxy-3-oxopregn-4-en-21-al in the cytoplasm. 11-Deoxycorticosterone ketol-isomerase, encoded by WP_002915510.1 or HK56_RS12080.
- 20-hydroxycholesterol + H+ + NADPH + O2 => 17Alpha,20Alpha-Dihydroxycholesterol + H2O + NADP+ in the cytoplasm. 20Alpha-Hydroxycholesterol, Hydrogen-Donor:Oxygen Oxidoreductase (17-Alpha-Hydroxylating) (EC 1.14.99.9), encoded by WP_000105636.1.
- 3beta-hydroxyandrost-5-en-17-one 3-sulfate(1-) + H2O => 3beta-hydroxyandrost-5-en-17-one + H+ + sulfate in the cytoplasm. Steryl-Sulfatase (EC 3.1.6.2), encoded by HK56_RS07455.

Genes: WP_002922426.1, WP_004151234.1, HK56_RS09990, WP_071526697.1, HK56_RS19680, HK56_RS20210, WP_002914112.1, WP_002915510.1, HK56_RS12080, WP_000105636.1, HK56_RS07455

Subsystem: Steroid metabolism